AGORA2 Staphylococcus aureus M1277: Peptide metabolism
Organism: Staphylococcus aureus M1277
18 reactions and 3 genes.

reaction | equation | compartment | EC | gene rule | PMID
ALAASP1c: Hydrolysis of L-alanyl-L-aspartate | L-alanyl-L-aspartate + Water ⇌ L-alanine + L-aspartate | cytosol | 3.4.11.23 | U7K_RS11045 or U7K_RS06060 or U7K_RS08945 | -
ALAGLN1c: Hydrolysis of L-alanyl-L-glutamine | L-alanyl-L-glutamine + Water ⇌ L-alanine + L-glutamine | cytosol | 3.4.11.23 | U7K_RS11045 or U7K_RS06060 or U7K_RS08945 | -
ALAGLU1c: Hydrolysis of L-alanyl-L-glutamate | L-alanyl-L-glutamate + Water ⇌ L-alanine + L-glutamate | cytosol | 3.4.11.23 | U7K_RS11045 or U7K_RS06060 or U7K_RS08945 | -
ALAGLY1c: Hydrolysis of L-alanylglycine | L-alanylglycine + Water ⇌ L-alanine + Glycine | cytosol | 3.4.11.23 | U7K_RS11045 or U7K_RS06060 or U7K_RS08945 | -
ALAHIS1c: Hydrolysis of L-alanyl-L-histidine | L-alanyl-L-histidine + Water ⇌ L-alanine + L-histidine | cytosol | 3.4.11.23 | U7K_RS11045 or U7K_RS06060 or U7K_RS08945 | -
ALALEU1c: Hydrolysis of L-alanyl-L-leucine | L-alanyl-L-leucine + Water ⇌ L-alanine + L-leucine | cytosol | 3.4.11.23 | U7K_RS11045 or U7K_RS06060 or U7K_RS08945 | -
ALATHR1c: Hydrolysis of L-alanyl-L-threonine | L-alanyl-L-threonine + Water ⇌ L-alanine + L-threonine | cytosol | 3.4.11.23 | U7K_RS11045 or U7K_RS06060 or U7K_RS08945 | -
METALA1c: Hydrolysis of L-methionyl-L-alanine | Water + L-methionyl-L-alanine ⇌ L-alanine + L-methionine | cytosol | 3.4.11.23 | U7K_RS11045 or U7K_RS06060 or U7K_RS08945 | -
GLYMET1c: Hydrolysis of Glycyl-L-methionine | Glycyl-L-methionine + Water ⇌ Glycine + L-methionine | cytosol | 3.4.11.23 | U7K_RS11045 or U7K_RS06060 or U7K_RS08945 | -
GLYASN1c: Hydrolysis of Glycyl-L-asparagine | Glycyl-L-asparagine + Water ⇌ L-asparagine + Glycine | cytosol | 3.4.11.23 | U7K_RS11045 or U7K_RS06060 or U7K_RS08945 | -
GLYASP1c: Hydrolysis of Glycyl-L-aspartate | Glycyl-L-aspartate + Water ⇌ L-aspartate + Glycine | cytosol | 3.4.11.23 | U7K_RS11045 or U7K_RS06060 or U7K_RS08945 | -
GLYGLN1c: Hydrolysis of Glycyl-L-glutamine | Glycyl-L-glutamine + Water ⇌ L-glutamine + Glycine | cytosol | 3.4.11.23 | U7K_RS11045 or U7K_RS06060 or U7K_RS08945 | -
GLYGLU1c: Hydrolysis of Glycyl-L-glutamate | Glycyl-L-glutamate + Water ⇌ L-glutamate + Glycine | cytosol | 3.4.11.23 | U7K_RS11045 or U7K_RS06060 or U7K_RS08945 | -
GLYLEUHYDROc: Hydrolysis of Glycylleucine | Glycylleucine + Water ⇌ Glycine + L-leucine | cytosol | 3.4.11.2 | U7K_RS11045 or U7K_RS06060 or U7K_RS08945 | -
GLYPHEHYc: Hydrolysis of Glycylphenylalanine | Glycylphenylalanine + Water ⇌ Glycine + L-phenylalanine | cytosol | 3.4.11.2 | U7K_RS11045 or U7K_RS06060 or U7K_RS08945 | -
GLYPROPRO1c: Hydrolysis of Prolylglycine | Glycylproline + Water ⇌ Glycine + L-proline | cytosol | 3.4.13.18 | U7K_RS11045 or U7K_RS06060 or U7K_RS08945 | -
GLYTYR1c: Hydrolysis of Glycyl-L-tyrosine | Glycyl-L-tyrosine + Water ⇌ Glycine + L-tyrosine | cytosol | 3.4.11.23 | U7K_RS11045 or U7K_RS06060 or U7K_RS08945 | -
AMPTASEGC: Gly-Cys aminopeptidase | Gly-Cys + Water → L-cysteine + Glycine | cytosol | - | U7K_RS11045 or U7K_RS06060 or U7K_RS08945 | -